Carbohydrates and related molecules in Streptococcus thermophilus JIM 8232
Subsystem of EMBL GEMs Streptococcus thermophilus JIM 8232, a genome-scale metabolic model of Streptococcus thermophilus JIM 8232. It holds 4 reactions and 2 genes.
The model file names no subsystems; reactions are grouped by the subsystem or pathway that their identifiers have in BiGG, VMH, KEGG or MetaCyc, so a group may be only a fragment of its pathway.

1. Arabinose reductase (ARABRr), EC 1.1.1.2, 1.1.1.21
   L-Arabinose + H+ + NADPH ⇌ NADP+ + L Arabinitol  (cytosol)
   Genes: WP_002951320.1

2. Beta glucosidase  cellobiose (BG_CELLB), EC 3.2.1.21, 3.2.1.74
   H2O + Cellobiose → 2 D-Glucose  (extracellular space)
   Genes: WP_014621610.1

3. Beta glucosidase  methyl alpha D glucoside (BG_MADG), EC 3.2.1.21
   H2O + Alpha Methyl D glucoside → D-Glucose + Methanol  (extracellular space)
   Genes: WP_014621610.1

4. Beta glucosidase (BG_MBDG), EC 3.2.1.21
   H2O + Beta Methylglucoside → D-Glucose + Methanol  (extracellular space)
   Genes: WP_014621610.1

Genes: WP_002951320.1, WP_014621610.1